A KEGG organism pathway
Organism: Corynebacterium aquatimens (Prokaryotes > Bacteria > Actinomycetota > Corynebacterium)
The steps and any description are KEGG's general ones. This genome's genes are matched to them by orthology.

[Reaction sequence 1]
1. D-Fructose 6-phosphate => D-Glucosamine 6-phosphate. L-Glutamine + D-Fructose 6-phosphate <=> L-Glutamate + D-Glucosamine 6-phosphate (R00768, EC 2.6.1.16). Catalysed by glutamine---fructose-6-phosphate transaminase (isomerizing): glmS (CAQUA_09615).
2. D-Glucosamine 6-phosphate => alpha-D-Glucosamine 1-phosphate. alpha-D-Glucosamine 1-phosphate <=> D-Glucosamine 6-phosphate (R02060, EC 5.4.2.10). Catalysed by phosphoglucosamine mutase: glmM (CAQUA_09640).
3. alpha-D-Glucosamine 1-phosphate => N-Acetyl-alpha-D-glucosamine 1-phosphate. Acetyl-CoA + alpha-D-Glucosamine 1-phosphate <=> CoA + N-Acetyl-alpha-D-glucosamine 1-phosphate (R05332, EC 2.3.1.157). Catalysed by bifunctional UDP-N-acetylglucosamine pyrophosphorylase / glucosamine-1-phosphate N-acetyltransferase: glmU (CAQUA_07780).
4. N-Acetyl-alpha-D-glucosamine 1-phosphate => UDP-N-acetyl-alpha-D-glucosamine. UTP + N-Acetyl-alpha-D-glucosamine 1-phosphate <=> Diphosphate + UDP-N-acetyl-alpha-D-glucosamine (R00416, EC 2.7.7.23). Catalysed by bifunctional UDP-N-acetylglucosamine pyrophosphorylase / glucosamine-1-phosphate N-acetyltransferase: glmU.
5. UDP-N-acetyl-alpha-D-glucosamine => UDP-N-acetyl-3-(1-carboxyvinyl)-D-glucosamine. Phosphoenolpyruvate + UDP-N-acetyl-alpha-D-glucosamine <=> UDP-N-acetyl-3-(1-carboxyvinyl)-D-glucosamine + Orthophosphate (R00660, EC 2.5.1.7). Catalysed by UDP-N-acetylglucosamine 1-carboxyvinyltransferase: murA (CAQUA_02350).
6. UDP-N-acetyl-3-(1-carboxyvinyl)-D-glucosamine => UDP-N-acetylmuramate. UDP-N-acetylmuramate + NAD+ <=> UDP-N-acetyl-3-(1-carboxyvinyl)-D-glucosamine + NADH + H+ (R03191, EC 1.3.1.98). Catalysed by UDP-N-acetylmuramate dehydrogenase: murB (CAQUA_01240). Alternatively: UDP-N-acetylmuramate + NADP+ <=> UDP-N-acetyl-3-(1-carboxyvinyl)-D-glucosamine + NADPH + H+ (R03192, EC 1.3.1.98). Catalysed by UDP-N-acetylmuramate dehydrogenase: murB.

[Reaction sequence 2]
1. alpha-D-Glucose => alpha-D-Glucose 6-phosphate. ATP + alpha-D-Glucose <=> ADP + alpha-D-Glucose 6-phosphate (R01786, EC 2.7.1.2). Catalysed by glucokinase: glkA (CAQUA_03825). Alternatively: Polyphosphate + alpha-D-Glucose <=> Polyphosphate + alpha-D-Glucose 6-phosphate (R02189, EC 2.7.1.63). Catalysed by polyphosphate glucokinase: ppgK (CAQUA_04960).
2. alpha-D-Glucose 6-phosphate => D-Glucose 1-phosphate. D-Glucose 1-phosphate <=> alpha-D-Glucose 6-phosphate (R00959, EC 5.4.2.2). Catalysed by phosphoglucomutase: pgm (CAQUA_02390).
3. D-Glucose 1-phosphate => UDP-glucose. UTP + D-Glucose 1-phosphate <=> Diphosphate + UDP-glucose (R00289, EC 2.7.7.9). Catalysed by UTP--glucose-1-phosphate uridylyltransferase: gtaB (CAQUA_08080).

[Reaction sequence 3]
1. D-Glucose 1-phosphate => dTDP-glucose. dTTP + D-Glucose 1-phosphate <=> Diphosphate + dTDP-glucose (R02328, EC 2.7.7.24). Catalysed by glucose-1-phosphate thymidylyltransferase: rmlA1 (CAQUA_01125).
2. dTDP-glucose => dTDP-4-oxo-6-deoxy-D-glucose. dTDP-glucose <=> dTDP-4-oxo-6-deoxy-D-glucose + H2O (R06513, EC 4.2.1.46). Catalysed by dTDP-glucose 4,6-dehydratase: rmlB (CAQUA_01145).
3. dTDP-4-oxo-6-deoxy-D-glucose <=> dTDP-4-dehydro-beta-L-rhamnose (R06514, EC 5.1.3.13). Catalysed by dTDP-4-dehydrorhamnose 3,5-epimerase/reductase: rfbC (CAQUA_01135).
4. dTDP-4-dehydro-beta-L-rhamnose => dTDP-L-rhamnose. dTDP-L-rhamnose + NADP+ <=> dTDP-4-dehydro-beta-L-rhamnose + NADPH + H+ (R02777, EC 1.1.1.133). Catalysed by dTDP-4-dehydrorhamnose 3,5-epimerase/reductase: rfbC.

[Reaction sequence 4]
1. D-Fructose 6-phosphate <=> D-Mannose 6-phosphate. D-Mannose 6-phosphate <=> D-Fructose 6-phosphate (R00772, EC 5.3.1.8). Catalysed by mannose-6-phosphate isomerase: manA (CAQUA_09155).
2. D-Mannose 6-phosphate <=> D-Mannose 1-phosphate (R01818, EC 5.4.2.8). Catalysed by phosphomannomutase: algC (CAQUA_09160).
3. D-Mannose 1-phosphate => GDP-mannose. GTP + D-Mannose 1-phosphate <=> Diphosphate + GDP-mannose (R00885, EC 2.7.7.13). Catalysed by mannose-1-phosphate guanylyltransferase: hddC (CAQUA_09180).

[Reaction sequence 5]
1. alpha-D-Galactose => alpha-D-Galactose 1-phosphate. ATP + alpha-D-Galactose <=> ADP + alpha-D-Galactose 1-phosphate (R01092, EC 2.7.1.6). Catalysed by galactokinase: galK (CAQUA_01370), CAQUA_03580.
2. alpha-D-Galactose 1-phosphate => UDP-alpha-D-galactose. UDP-glucose + alpha-D-Galactose 1-phosphate <=> D-Glucose 1-phosphate + UDP-alpha-D-galactose (R00955, EC 2.7.7.12). Catalysed by UDPglucose--hexose-1-phosphate uridylyltransferase: galT (CAQUA_01375).

[Reaction sequence 6]
1. UDP-glucose <=> UDP-alpha-D-galactose (R00291, EC 5.1.3.2). Catalysed by UDP-glucose 4-epimerase: galE1 (CAQUA_01435), galE2 (CAQUA_04920).
2. UDP-alpha-D-galactose <=> UDP-alpha-D-galactofuranose (R00505, EC 5.4.99.9). Catalysed by UDP-galactopyranose mutase: glf (CAQUA_10715).

[Further reactions]
UDP-glucose => UDP-glucuronate. UDP-glucose + H2O + 2 NAD+ <=> UDP-glucuronate + 2 NADH + 2 H+ (R00286, EC 1.1.1.22). Catalysed by UDPglucose 6-dehydrogenase: tuaD (CAQUA_10535).
D-Glucose 1-phosphate => ADP-glucose. ATP + D-Glucose 1-phosphate <=> Diphosphate + ADP-glucose (R00948, EC 2.7.7.27). Catalysed by glucose-1-phosphate adenylyltransferase: glgC (CAQUA_07300).
alpha-D-Glucose 6-phosphate <=> D-Fructose 6-phosphate (R13199, EC 5.3.1.9). Catalysed by glucose-6-phosphate isomerase: pgi (CAQUA_08225).
UDP-glucose => UDP-6-sulfoquinovose. UDP-glucose + Sulfite <=> UDP-6-sulfoquinovose + H2O (R05775, EC 3.13.1.1). Catalysed by UDP-sulfoquinovose synthase: galE3 (CAQUA_07900).
UDP-L-arabinose <=> UDP-L-arabinofuranose (R09009, EC 5.4.99.9). Catalysed by UDP-galactopyranose mutase: glf.
D-Fructose => D-Fructose 6-phosphate. ATP + D-Fructose <=> ADP + D-Fructose 6-phosphate (R00760, EC 2.7.1.4). Catalysed by fructokinase: kdgK (CAQUA_09880).

The pathway described above: Biosynthesis of nucleotide sugars - Corynebacterium aquatimens
KEGG pathway caqm01250
Class: Pathway map

[Modules complete in this genome]
UDP-Glc biosynthesis, Glc => UDP-Glc (M00549)
UDP-Gal biosynthesis, Gal => UDP-Gal (M00554)
dTDP-L-Rha biosynthesis, Glc-1P => dTDP-L-Rha (M00793)
UDP-GlcNAc biosynthesis, prokaryotes, Fru-6P => UDP-GlcNAc (M00909)
UDP-MurNAc biosynthesis, Fru-6P => UDP-MurNAc (M00995)
UDP-Galf biosynthesis, UDP-Glc => UDP-Galf (M01004)
GDP-Man biosynthesis, Fru-6P => GDP-Man (M01000)
